One subsystem of KBase model GCF_000008865.1, a genome-scale metabolic model of Escherichia coli O157:H7 str. Sakai: 17 reactions and 18 genes.
The model file names no subsystems; reactions are grouped by the subsystem or pathway that their identifiers have in BiGG, VMH, KEGG or MetaCyc, so a group may be only a fragment of its pathway.

- 2-Oxoglutarate + L-Tyrosine <-> L-Glutamate + p-hydroxyphenylpyruvate in the cytosol. L-Tyrosine:2-oxoglutarate aminotransferase (EC 2.6.1.1, 2.6.1.5, 2.6.1.57), encoded by aspC or tyrB or hisC. KEGG R00734.
- Chorismate -> Pyruvate + 4-Hydroxybenzoate in the cytosol. chorismate pyruvate-lyase (4-hydroxybenzoate-forming) (EC 4.1.3.40), encoded by ubiC. KEGG R01302.
- 4-Hydroxybenzoate + Solanesyl diphosphate <-> PPi + H+ + Nonaprenyl-4-hydroxybenzoate in the cytosol. solanesyl-diphosphate:4-hydroxybenzoate nonaprenyltransferase (EC 2.5.1.39), encoded by ubiA. KEGG R07273.
- 4-Hydroxybenzoate + Farnesylfarnesylgeraniol -> PPi + H+ + 3-Octaprenyl-4-hydroxybenzoate in the cytosol. all-trans-octaprenyl-diphosphate:4-hydroxybenzoate 3-octaprenyltransferase (EC 2.5.1.-, 2.5.1.39), encoded by ubiA. KEGG R05615.
- H+ + 3-Octaprenyl-4-hydroxybenzoate -> CO2 + 2-Octaprenylphenol in the cytosol. 3-octaprenyl-4-hydroxybenzoate carboxy-lyase (EC 4.1.1.-), encoded by ubiD or kpdB or ubiX. KEGG R04986.
- NADPH + O2 + H+ + 2-Octaprenylphenol -> H2O + NADP + 2-Octaprenyl-6-hydroxyphenol in the cytosol. rxn03394 (EC 1.14.13.-), encoded by ubiB. KEGG R04987.
- S-Adenosyl-L-methionine + 2-Octaprenyl-6-hydroxyphenol <-> S-Adenosyl-homocysteine + H+ + 2-Octaprenyl-6-methoxyphenol in the cytosol. S-adenosyl-L-methionine:3-(all-trans-octaprenyl)benzene-1,2-diol 2-O-methyltransferase (EC 2.1.1.222), encoded by ubiG. KEGG R04988.
- S-Adenosyl-L-methionine + 2-Octaprenyl-3-methyl-5-hydroxy-6-methoxy-1,4-benzoquinone <-> S-Adenosyl-homocysteine + H+ + Ubiquinone-8 in the cytosol. 3-demethylubiquinone-9 3-o-methyltransferase (EC 2.1.1.64), encoded by ubiG. KEGG R05614.
- Chorismate <-> Isochorismate in the cytosol. Chorismate hydroxymutase (EC 5.4.4.2, 5.4.99.6), encoded by menF or entC or menF. KEGG R01717.
- 2-Oxoglutarate + H+ + Isochorismate -> CO2 + 2-Succinyl-5-enolpyruvyl-6-hydroxy-3-cyclohexene-1-carboxylate in the cytosol. 2-succinyl-5-enolpyruvyl-6-hydroxy-3-cyclohexene-1-carboxylate synthase (EC 2.2.1.9), encoded by menD. KEGG R08165.
- 2-Succinyl-5-enolpyruvyl-6-hydroxy-3-cyclohexene-1-carboxylate -> Pyruvate + SHCHC in the cytosol. 2-succinyl-6-hydroxy-2,4-cyclohexadiene-1-carboxylate synthase (EC 4.2.99.20), encoded by menH. KEGG R08166.
- SHCHC -> H2O + Succinylbenzoate in the cytosol. (1R,6R)-6-hydroxy-2-succinylcyclohexa-2,4-diene-1-carboxylate hydrolyase (2-succinylbenzoate-forming) (EC 4.2.1.113), encoded by menC. KEGG R04031.
- ATP + CoA + Succinylbenzoate -> PPi + AMP + H+ + Succinylbenzoyl-CoA in the cytosol. O-Succinylbenzoate:CoA ligase (AMP-forming) (EC 6.2.1.26), encoded by menE. KEGG R04030.
- Succinylbenzoyl-CoA -> CoA + 1-4-Dihydroxy-2-naphthoate in the cytosol. O-Succinylbenzoyl-CoA 1,4-dihydroxy-2-naphthoate-lyase (EC 4.1.3.36), encoded by menB. KEGG R04150.
- H+ + Succinylbenzoyl-CoA -> H2O + 1,4-Dihydroxy-2-naphthoyl-CoA in the cytosol. 4-(2-carboxyphenyl)-4-oxobutanoyl-CoA dehydratase (cyclizing) (EC 4.1.3.36), encoded by menB. KEGG R07263.
- S-Adenosyl-L-methionine + 2-Octaprenyl-6-methoxy-1,4-benzoquinone -> S-Adenosyl-homocysteine + H+ + 2-Octaprenyl-3-methyl-6-methoxy-1,4-benzoquinone in the cytosol. rxn03397_c0 (EC 2.1.1.201), no gene assigned. KEGG R04990.
- NADPH + O2 + H+ + 2-Octaprenyl-3-methyl-6-methoxy-1,4-benzoquinone -> H2O + NADP + 2-Octaprenyl-3-methyl-5-hydroxy-6-methoxy-1,4-benzoquinone in the cytosol. 2-Octaprenyl-3-methyl-6-methoxy-1,4-benzoquinone ,NADPH2:oxygen oxidoreductase (EC 1.14.13.-), encoded by ubiF. KEGG R06146.

Genes: menB, ubiG, ubiA, menH, aspC, tyrB, hisC, ubiC, ubiF, ubiD, kpdB, ubiX, menD, ubiB, menE, menF, entC, menC

Subsystem: Ubiquinone and other terpenoid-quinone biosynthesis